Benzoate degradation in Yersinia pestis (strain D182038)
Subsystem of Path2Models BMID000000141263, a genome-scale metabolic model of Yersinia pestis (strain D182038). It holds 8 reactions and 8 genes.
The model assigns no subsystems; reactions are grouped by the KEGG pathway of their KEGG reaction, so a group may be only a fragment of its pathway. Arrows are two-way because the pipeline did not curate directions.

1. (S)-3-Hydroxybutanoyl-CoA hydro-lyase, EC 4.2.1.-, 4.2.1.116, 4.2.1.17, 4.2.1.55
   H2O + crotonoyl-CoA(4-) <-> (S)-3-hydroxybutanoyl-CoA(4-)  (intracellular)
   Genes: YPD8_2537 or YPD8_3316

2. (S)-3-Hydroxybutanoyl-CoA:NADP+ oxidoreductase, EC 1.1.1.157, 1.1.1.35
   H(+) + acetoacetyl-CoA(4-) + NADPH <-> (S)-3-hydroxybutanoyl-CoA(4-) + NADP(+)  (intracellular)
   Genes: YPD8_2537 or YPD8_3316

3. benzene,NADH:oxygene 1,2-oxidoreductase, EC 1.14.12.3
   H(+) + NADH(2-) + benzene + dioxygen <-> cis-1,2-dihydrobenzene-1,2-diol + NAD(+)  (intracellular)
   Genes: YPD8_0750

4. acetaldehyde:NAD+ oxidoreductase (CoA-acetylating), EC 1.2.1.10
   H(+) + NADH(2-) + acetyl-CoA(4-) <-> CoA + acetaldehyde + NAD(+)  (intracellular)
   Genes: YPD8_1632

5. R04399, EC 4.2.1.-, 4.2.1.83
   (1E)-4-oxobut-1-ene-1,2,4-tricarboxylate + H2O <-> 2-hydroxy-4-oxobutane-1,2,4-tricarboxylate  (intracellular)
   Genes: YPD8_0079

6. 4-carboxy-4-hydroxy-2-oxoadipate oxaloacetate-lyase (pyruvate-forming), EC 4.1.3.17, 4.1.3.-
   pyruvate + oxaloacetate <-> 2-hydroxy-4-oxobutane-1,2,4-tricarboxylate  (intracellular)
   Genes: YPD8_0078

7. 4-hydroxy-4-methyl-2-oxoglutarate pyruvate-lyase (pyruvate-forming), EC 4.1.3.17
   2 pyruvate <-> 4-hydroxy-4-methyl-2-oxoglutarate(2-)  (intracellular)
   Genes: YPD8_0078

8. 4-Carboxymuconolactone carboxy-lyase, EC 4.1.1.44
   H(+) + 2-(carboxylatomethyl)-5-oxo-2,5-dihydro-2-furoate(2-) <-> CO(2) + 5-oxo-4,5-dihydro-2-furylacetate  (intracellular)
   Genes: YPD8_1785 or YPD8_3202

Genes: YPD8_2537, YPD8_3316, YPD8_0750, YPD8_0079, YPD8_0078, YPD8_1785, YPD8_3202, YPD8_1632